Path2Models BMID000000140678: Phosphonate and phosphinate metabolism
Organism: Brevibacillus brevis (strain 47 / JCM 6285 / NBRC 100599)
4 reactions and 7 genes.
The model assigns no subsystems; reactions are grouped by the KEGG pathway of their KEGG reaction, so a group may be only a fragment of its pathway. Arrows are two-way because the pipeline did not curate directions.

- H2O + hydrogen phosphonatoacetate(2-) <-> H(+) + acetate + phosphate in the intracellular. Phosphonoacetate phosphonohydrolase (EC 3.11.1.2), encoded by BBR47_57900 or MetaCyc_GHYS_5963_MONOMER.
- H(+) + CoA + N-acetyl demethylphosphinothricin <-> acetyl-CoA(4-) + demethyl-phosphinothricin in the intracellular. acetyl-CoA:demethylphosphinothricin N-acetyltransferase (EC 2.3.1.-), encoded by BBR47_09020.
- (2-aminoethyl)phosphonic acid zwitterion + pyruvate <-> L-alanine zwitterion + phosphonoacetaldehyde in the intracellular. (2-Aminoethyl)phosphonate:pyruvate aminotransferase (EC 2.6.1.37), encoded by BBR47_44970 or MetaCyc_GHYS_4653_MONOMER.
- H2O + phosphonoacetaldehyde <-> H(+) + acetaldehyde + phosphate in the intracellular. 2-Phosphonoacetaldehyde phosphonohydrolase (EC 3.11.1.1), encoded by BBR47_44980 or MetaCyc_GHYS_4654_MONOMER.

Genes: BBR47_57900, MetaCyc_GHYS_5963_MONOMER, BBR47_44980, MetaCyc_GHYS_4654_MONOMER, BBR47_09020, BBR47_44970, MetaCyc_GHYS_4653_MONOMER